One subsystem of communityA_1235835_3_modelXA_742823_3_model (LuisSoares/MMinte), a genome-scale metabolic model of Anaerotruncus sp. G3(2012): 430 reactions and 158 genes (part 1 of 2).
The model file names no subsystems; reactions are grouped by the subsystem or pathway that their identifiers have in BiGG, VMH, KEGG or MetaCyc, so a group may be only a fragment of its pathway.

- H [extracellular_0] + Fumarate [extracellular_0] <=> H [cytosol_0] + Fumarate [cytosol_0]. Transport of dicarboxylates extracellular, encoded by fig|1235835.3.peg.1623.
- H2O [cytosol_0] + ATP [cytosol_0] + Galactose [extracellular_0] => ADP [cytosol_0] + Phosphate [cytosol_0] + H [cytosol_0] + Galactose [cytosol_0]. D galactose transport via ABC system, encoded by (fig|1235835.3.peg.113) and (fig|1235835.3.peg.112) and ((fig|1235835.3.peg.111) or (fig|1235835.3.peg.117)).
- Succinate [extracellular_0] + H [extracellular_0] <=> Succinate [cytosol_0] + H [cytosol_0]. Transport of succinate extracellular, encoded by fig|1235835.3.peg.1623.
- H2O [cytosol_0] + ATP [cytosol_0] + L methionine R oxide [extracellular_0] => ADP [cytosol_0] + Phosphate [cytosol_0] + H [cytosol_0] + L methionine R oxide [cytosol_0]. L methionine R oxide transport via ABC system, encoded by (fig|1235835.3.peg.1885) and (fig|1235835.3.peg.1886) and unknown gene.
- H2O [cytosol_0] + ATP [cytosol_0] + Pb [cytosol_0] => ADP [cytosol_0] + Phosphate [cytosol_0] + H [cytosol_0] + Pb [extracellular_0]. Lead Pb2 ABC transporter, encoded by (fig|1235835.3.peg.1365) or (fig|1235835.3.peg.336) or (fig|1235835.3.peg.1518) or (fig|1235835.3.peg.2749).
- Pb [extracellular_0] <=> Pb [compartment u]. EX Pb, no gene assigned.
- Pb [extracellular_0] <=> Pb [compartment u]. EX Pb, no gene assigned.
- H2O [cytosol_0] + ATP [cytosol_0] + L alanylglycine [extracellular_0] => ADP [cytosol_0] + Phosphate [cytosol_0] + H [cytosol_0] + L alanylglycine [cytosol_0]. oligopeptide transporting ATPase, encoded by (fig|1235835.3.peg.610) or (fig|1235835.3.peg.608) or (fig|1235835.3.peg.609) or (fig|1235835.3.peg.201) or (fig|1235835.3.peg.2870).
- H2O [cytosol_0] + ATP [cytosol_0] + ala L Thr L [extracellular_0] => ADP [cytosol_0] + Phosphate [cytosol_0] + H [cytosol_0] + ala L Thr L [cytosol_0]. Dipeptide transport via ABC system ala thr, encoded by (fig|1235835.3.peg.610) or (fig|1235835.3.peg.608) or (fig|1235835.3.peg.609) or (fig|1235835.3.peg.201) or (fig|1235835.3.peg.2870).
- H2O [cytosol_0] + ATP [cytosol_0] + ala L glu L [extracellular_0] => ADP [cytosol_0] + Phosphate [cytosol_0] + H [cytosol_0] + ala L glu L [cytosol_0]. Dipeptide transport via ABC system ala glu, encoded by (fig|1235835.3.peg.610) or (fig|1235835.3.peg.608) or (fig|1235835.3.peg.609) or (fig|1235835.3.peg.201) or (fig|1235835.3.peg.2870).
- Phosphoenolpyruvate [cytosol_0] + Salicin [extracellular_0] <=> Pyruvate [cytosol_0] + Salicin 6P [cytosol_0]. salicin transport via PEP Pyr PTS, encoded by unknown genes and (fig|1235835.3.peg.589) and unknown genes.
- Phosphoenolpyruvate [cytosol_0] + GLUM [extracellular_0] <=> Pyruvate [cytosol_0] + D Glucosamine phosphate [cytosol_0]. D glucosamine transport via PEP Pyr PTS, encoded by unknown gene and (fig|1235835.3.peg.589).
- Phosphoenolpyruvate [cytosol_0] + D Fructose [extracellular_0] <=> Pyruvate [cytosol_0] + D fructose 1 phosphate [cytosol_0]. D fructose transport via PEP Pyr PTS, encoded by unknown gene and (fig|1235835.3.peg.589) and unknown genes.
- Phosphoenolpyruvate [cytosol_0] + D Mannitol [extracellular_0] <=> Pyruvate [cytosol_0] + D mannitol 1 phosphate [cytosol_0]. mannitol transport via PEP Pyr PTS, encoded by unknown genes and (fig|1235835.3.peg.589) and unknown genes.
- Phosphoenolpyruvate [cytosol_0] + Maltose [extracellular_0] <=> Pyruvate [cytosol_0] + maltose 6 phosphate [cytosol_0]. maltose transport via PEP Pyr PTS, encoded by unknown gene and (fig|1235835.3.peg.589) and unknown genes.
- Phosphoenolpyruvate [cytosol_0] + Sucrose [extracellular_0] <=> Pyruvate [cytosol_0] + 6 Phosphosucrose [cytosol_0]. sucrose transport via PEP Pyr PTS, encoded by unknown gene and (fig|1235835.3.peg.589) and unknown genes.
- Phosphoenolpyruvate [cytosol_0] + Dulcose [extracellular_0] <=> Pyruvate [cytosol_0] + Galactitol 1 phosphate [cytosol_0]. Galactitol transport via PEP Pyr PTS, encoded by unknown genes and (fig|1235835.3.peg.589) and unknown genes.
- Phosphoenolpyruvate [cytosol_0] + N Acetyl D glucosamine [extracellular_0] <=> Pyruvate [cytosol_0] + N Acetyl D glucosamine 6 phosphate [cytosol_0]. N Acetyl D glucosamine transport via PEP Pyr PTS, encoded by unknown genes and (fig|1235835.3.peg.589) and unknown gene.
- Phosphoenolpyruvate [cytosol_0] + Ursin [extracellular_0] <=> Pyruvate [cytosol_0] + Arbutin 6P [cytosol_0]. arbutin transport via PEP Pyr PTS, encoded by unknown genes and (fig|1235835.3.peg.589) and unknown genes.
- Phosphoenolpyruvate [cytosol_0] + Sorbitol [extracellular_0] <=> Pyruvate [cytosol_0] + Sorbitol 6 phosphate [cytosol_0]. D sorbitol transport via PEP Pyr PTS periplasm, encoded by unknown gene and (fig|1235835.3.peg.589) and unknown genes.
- Phosphoenolpyruvate [cytosol_0] + D Mannose [extracellular_0] <=> Pyruvate [cytosol_0] + D mannose 6 phosphate [cytosol_0]. D mannose transport via PEP Pyr PTS, encoded by unknown genes and (fig|1235835.3.peg.589) and unknown gene.
- D Glucose [extracellular_0] + Phosphoenolpyruvate [cytosol_0] <=> Pyruvate [cytosol_0] + D glucose 6 phosphate [cytosol_0]. D glucose transport via PEP Pyr PTS, encoded by unknown genes and (fig|1235835.3.peg.589) and unknown gene.
- Phosphoenolpyruvate [cytosol_0] + TRHL [extracellular_0] <=> Pyruvate [cytosol_0] + Trehalose 6 phosphate [cytosol_0]. trehalose transport via PEP Pyr PTS, encoded by unknown genes and (fig|1235835.3.peg.589) and unknown gene.
- L Proline [extracellular_0] + Na [extracellular_0] <=> L Proline [cytosol_0] + Na [cytosol_0]. NaProline L symporter, encoded by fig|1235835.3.peg.3193.
- L Glutamate [extracellular_0] + Na [extracellular_0] <=> L Glutamate [cytosol_0] + Na [cytosol_0]. Naglutamate symport, encoded by (fig|1235835.3.peg.1057) or ((fig|1235835.3.peg.1213) or RefSeq.1235835.3.ASTA01000018.CDS.151184.152386.rev).
- Glycine [extracellular_0] + Na [extracellular_0] <=> Glycine [cytosol_0] + Na [cytosol_0]. glycine transport in via sodium symport periplasm, encoded by fig|1235835.3.peg.2607.
- H [cytosol_0] + Na [extracellular_0] <=> H [extracellular_0] + Na [cytosol_0]. TRANS RXNBWI 115525cemaizeexpNA, encoded by (fig|1235835.3.peg.1162) or ((fig|1235835.3.peg.2436) and (fig|1235835.3.peg.1162)).
- Phosphate [extracellular_0] + 3 Na [extracellular_0] <=> Phosphate [cytosol_0] + 3 Na [cytosol_0]. phosphate transport inout via three Na symporter, encoded by fig|1235835.3.peg.3097.
- H2O [cytosol_0] + ATP [cytosol_0] + Cd2 [cytosol_0] => ADP [cytosol_0] + Phosphate [cytosol_0] + H [cytosol_0] + Cd2 [extracellular_0]. Cadmium translocating P type ATPase, encoded by (fig|1235835.3.peg.1365) or (fig|1235835.3.peg.336) or (fig|1235835.3.peg.1518) or (fig|1235835.3.peg.2749).
- Cd2 [extracellular_0] <=> Cd2+ [compartment u]. EX Cd2, no gene assigned.
- Cd2 [extracellular_0] <=> Cd2+ [compartment u]. EX Cd2, no gene assigned.
- H2O [cytosol_0] + ATP [cytosol_0] + Cbl [extracellular_0] => ADP [cytosol_0] + Phosphate [cytosol_0] + H [cytosol_0] + Cbl [cytosol_0]. ABC 5 RXNcp, encoded by unknown genes and ((fig|1235835.3.peg.3308) or (fig|1235835.3.peg.550)) and (fig|1235835.3.peg.1044).
- H2O [cytosol_0] => H2O [extracellular_0]. TRANS RXNBWI 115401cemaizeexpOH, encoded by unknown gene.
- H2O [cytosol_0] + ATP [cytosol_0] + L Leucine [extracellular_0] => ADP [cytosol_0] + Phosphate [cytosol_0] + H [cytosol_0] + L Leucine [cytosol_0]. nonpolar amino acid transporting ATPase, encoded by (fig|1235835.3.peg.1918) or (fig|1235835.3.peg.1913) or (fig|1235835.3.peg.1916) or (fig|1235835.3.peg.1917) or (fig|1235835.3.peg.1915).
- H [extracellular_0] + chromate [cytosol_0] <=> H [cytosol_0] + chromate [extracellular_0]. chromate transport out via proton antiport, encoded by fig|1235835.3.peg.2880.
- chromate [extracellular_0] <=> chromate [compartment u]. EX chromate, no gene assigned.
- H2O [cytosol_0] + ATP [cytosol_0] + Cys Gly [extracellular_0] => ADP [cytosol_0] + Phosphate [cytosol_0] + H [cytosol_0] + Cys Gly [cytosol_0]. oligopeptide transporting ATPase, encoded by (fig|1235835.3.peg.610) or (fig|1235835.3.peg.608) or (fig|1235835.3.peg.609) or (fig|1235835.3.peg.201) or (fig|1235835.3.peg.2870).
- L Arginine [extracellular_0] + Ornithine [cytosol_0] <=> L Arginine [cytosol_0] + Ornithine [extracellular_0]. arginineornithine antiporter periplasm, encoded by (fig|1235835.3.peg.323) or (fig|1235835.3.peg.1570) or (fig|1235835.3.peg.1572).
- Ornithine [extracellular_0] <=> Ornithine [compartment u]. EX Ornithine, no gene assigned.
- Ornithine [extracellular_0] <=> Ornithine [compartment u]. EX Ornithine, no gene assigned.
- H2O [cytosol_0] + ATP [cytosol_0] + Fe2 [extracellular_0] => ADP [cytosol_0] + Phosphate [cytosol_0] + H [cytosol_0] + Fe2 [cytosol_0]. iron II transport via ABC system, encoded by (fig|1235835.3.peg.2442) or (fig|1235835.3.peg.540) or (fig|1235835.3.peg.1860) or (fig|1235835.3.peg.1363).
- H2O [cytosol_0] + ATP [cytosol_0] + Gly Met [extracellular_0] => ADP [cytosol_0] + Phosphate [cytosol_0] + H [cytosol_0] + Gly Met [cytosol_0]. oligopeptide transporting ATPase, encoded by (fig|1235835.3.peg.610) or (fig|1235835.3.peg.608) or (fig|1235835.3.peg.609) or (fig|1235835.3.peg.201) or (fig|1235835.3.peg.2870).
- H2O [cytosol_0] + ATP [cytosol_0] + Phosphate [extracellular_0] <=> ADP [cytosol_0] + 2 Phosphate [cytosol_0] + H [cytosol_0]. phosphate transporting ATPase, encoded by (fig|1235835.3.peg.2006) and (fig|1235835.3.peg.2008) and (fig|1235835.3.peg.2007) and (fig|1235835.3.peg.2009).
- H2O [cytosol_0] + ATP [cytosol_0] + L Methionine [extracellular_0] => ADP [cytosol_0] + Phosphate [cytosol_0] + L Methionine [cytosol_0] + H [cytosol_0]. nonpolar amino acid transporting ATPase, encoded by (fig|1235835.3.peg.1885) and (fig|1235835.3.peg.1886) and unknown gene.
- H [extracellular_0] + Citrate [extracellular_0] <=> H [cytosol_0] + Citrate [cytosol_0]. Transport of citrate extracellular, encoded by RefSeq_._1235835_._3_._ASTA01000006_._CDS_._93587_._94954_._fwd.
- H2O [cytosol_0] + ATP [cytosol_0] + Zn2 [extracellular_0] => ADP [cytosol_0] + Phosphate [cytosol_0] + Zn2 [cytosol_0] + H [cytosol_0]. zinc transport via ABC system, encoded by (fig|1235835.3.peg.664) and unknown genes.
- H2O [cytosol_0] + ATP [cytosol_0] + ala L asp L [extracellular_0] => ADP [cytosol_0] + Phosphate [cytosol_0] + H [cytosol_0] + ala L asp L [cytosol_0]. oligopeptide transporting ATPase, encoded by (fig|1235835.3.peg.610) or (fig|1235835.3.peg.608) or (fig|1235835.3.peg.609) or (fig|1235835.3.peg.201) or (fig|1235835.3.peg.2870).
- H2O [cytosol_0] + ATP [cytosol_0] + Taurine [extracellular_0] => ADP [cytosol_0] + Phosphate [cytosol_0] + H [cytosol_0] + Taurine [cytosol_0]. ATP phosphohydrolase taurine importing, encoded by fig|1235835.3.peg.849.
- H2O [cytosol_0] + ATP [cytosol_0] + Gly Phe [extracellular_0] => ADP [cytosol_0] + Phosphate [cytosol_0] + H [cytosol_0] + Gly Phe [cytosol_0]. Gly Phe ABC transporters, encoded by (fig|1235835.3.peg.610) or (fig|1235835.3.peg.608) or (fig|1235835.3.peg.609) or (fig|1235835.3.peg.201) or (fig|1235835.3.peg.2870).
- H [extracellular_0] + Xylose [extracellular_0] <=> H [cytosol_0] + Xylose [cytosol_0]. D xylose transport in via proton symport, encoded by fig|1235835.3.peg.2653.
- H2O [cytosol_0] + ATP [cytosol_0] + D Methionine [extracellular_0] => ADP [cytosol_0] + Phosphate [cytosol_0] + H [cytosol_0] + D Methionine [cytosol_0]. D methionine transport via ABC system, encoded by (fig|1235835.3.peg.1885) and (fig|1235835.3.peg.1886) and unknown gene.
- L Alanine [extracellular_0] + H [extracellular_0] <=> L Alanine [cytosol_0] + H [cytosol_0]. TRANS RXNBWI 115637cemaizeexpL ALPHA ALANINE, encoded by fig|1235835.3.peg.3061.
- H2O [cytosol_0] + ATP [cytosol_0] + Gly Cys [extracellular_0] => ADP [cytosol_0] + Phosphate [cytosol_0] + H [cytosol_0] + Gly Cys [cytosol_0]. Gly Cys ABC transporters, encoded by (fig|1235835.3.peg.610) or (fig|1235835.3.peg.608) or (fig|1235835.3.peg.609) or (fig|1235835.3.peg.201) or (fig|1235835.3.peg.2870).
- H2O [cytosol_0] + ATP [cytosol_0] + Gly Gln [extracellular_0] => ADP [cytosol_0] + Phosphate [cytosol_0] + H [cytosol_0] + Gly Gln [cytosol_0]. oligopeptide transporting ATPase, encoded by (fig|1235835.3.peg.610) or (fig|1235835.3.peg.608) or (fig|1235835.3.peg.609) or (fig|1235835.3.peg.201) or (fig|1235835.3.peg.2870).
- H [extracellular_0] + Riboflavin [extracellular_0] <=> H [cytosol_0] + Riboflavin [cytosol_0]. riboflavin transport in via proton symport, encoded by fig|1235835.3.peg.2597.
- H2O [cytosol_0] + ATP [cytosol_0] + L Arabinose [extracellular_0] => ADP [cytosol_0] + Phosphate [cytosol_0] + H [cytosol_0] + L Arabinose [cytosol_0]. L arabinose transport via ABC system, encoded by ((fig|1235835.3.peg.2029) or (fig|1235835.3.peg.1847)) or (fig|1235835.3.peg.2939) or (fig|1235835.3.peg.2938) or (fig|1235835.3.peg.2937).
- H2O [cytosol_0] + ATP [cytosol_0] + Vitamin B12r [extracellular_0] => ADP [cytosol_0] + Phosphate [cytosol_0] + H [cytosol_0] + Vitamin B12r [cytosol_0]. ATP phosphohydrolase vitamin B12 importing, encoded by unknown gene and ((fig|1235835.3.peg.3308) or (fig|1235835.3.peg.550)) and (fig|1235835.3.peg.1044).
- H [extracellular_0] + D Alanine [extracellular_0] <=> H [cytosol_0] + D Alanine [cytosol_0]. D alanine transport via proton symport, encoded by fig|1235835.3.peg.3061.
- H2O [cytosol_0] + ATP [cytosol_0] + Thyminose [extracellular_0] => ADP [cytosol_0] + Phosphate [cytosol_0] + H [cytosol_0] + Thyminose [cytosol_0]. monosaccharide transporting ATPase, encoded by (fig|1235835.3.peg.1133) and ((fig|1235835.3.peg.1110) or (fig|1235835.3.peg.263)) and (fig|1235835.3.peg.1135) and unknown gene.
- H2O [cytosol_0] + ATP [cytosol_0] + Maltose [extracellular_0] => ADP [cytosol_0] + Phosphate [cytosol_0] + H [cytosol_0] + Maltose [cytosol_0]. TRANS RXNAVI 26732cebrachyexpCPD 3609, encoded by (fig|1235835.3.peg.2029) or (fig|1235835.3.peg.1847).
- H2O [cytosol_0] + ATP [cytosol_0] + Gly Tyr [extracellular_0] => ADP [cytosol_0] + Phosphate [cytosol_0] + H [cytosol_0] + Gly Tyr [cytosol_0]. Gly Try ABC transporters, encoded by (fig|1235835.3.peg.610) or (fig|1235835.3.peg.608) or (fig|1235835.3.peg.609) or (fig|1235835.3.peg.201) or (fig|1235835.3.peg.2870).
- H2O [cytosol_0] + ATP [cytosol_0] + fe3 [extracellular_0] => ADP [cytosol_0] + Phosphate [cytosol_0] + H [cytosol_0] + fe3 [cytosol_0]. ATP phosphohydrolase ferric ion transporting, encoded by unknown gene.
- Co2 [cytosol_0] <=> Co2 [extracellular_0]. cobalt Co2 transport via diffusion extracellular to periplasm, encoded by fig|1235835.3.peg.2189.
- H2O [cytosol_0] + ATP [cytosol_0] + L Methionine S oxide [extracellular_0] => ADP [cytosol_0] + Phosphate [cytosol_0] + H [cytosol_0] + L Methionine S oxide [cytosol_0]. L methionine S oxide transport via ABC system, encoded by (fig|1235835.3.peg.1885) and (fig|1235835.3.peg.1886) and unknown gene.
- H2O [cytosol_0] + ATP [cytosol_0] + Hg2 [cytosol_0] => ADP [cytosol_0] + Phosphate [cytosol_0] + H [cytosol_0] + Hg2 [extracellular_0]. Mercury Hg2 ABC transporter periplasm, encoded by (fig|1235835.3.peg.1365) or (fig|1235835.3.peg.336) or (fig|1235835.3.peg.1518) or (fig|1235835.3.peg.2749).
- Hg2 [extracellular_0] <=> Hg2+ [compartment u]. EX Hg2, no gene assigned.
- Hg2 [extracellular_0] <=> Hg2+ [compartment u]. EX Hg2, no gene assigned.
- H2O [cytosol_0] + ATP [cytosol_0] + Ala Leu [extracellular_0] => ADP [cytosol_0] + Phosphate [cytosol_0] + H [cytosol_0] + Ala Leu [cytosol_0]. oligopeptide transporting ATPase, encoded by (fig|1235835.3.peg.610) or (fig|1235835.3.peg.608) or (fig|1235835.3.peg.609) or (fig|1235835.3.peg.201) or (fig|1235835.3.peg.2870).
- H2O [cytosol_0] + ATP [cytosol_0] + Nitrate [extracellular_0] => ADP [cytosol_0] + Phosphate [cytosol_0] + H [cytosol_0] + Nitrate [cytosol_0]. nitrate transporting ATPase, encoded by fig|1235835.3.peg.849.
- H2O [cytosol_0] + ATP [cytosol_0] + gly asp L [extracellular_0] => ADP [cytosol_0] + Phosphate [cytosol_0] + H [cytosol_0] + gly asp L [cytosol_0]. oligopeptide transporting ATPase, encoded by (fig|1235835.3.peg.610) or (fig|1235835.3.peg.608) or (fig|1235835.3.peg.609) or (fig|1235835.3.peg.201) or (fig|1235835.3.peg.2870).
- H2O [cytosol_0] + ATP [cytosol_0] + gly pro L [extracellular_0] => ADP [cytosol_0] + Phosphate [cytosol_0] + H [cytosol_0] + gly pro L [cytosol_0]. Dipeptide transport via ABC system gly pro L, encoded by (fig|1235835.3.peg.610) or (fig|1235835.3.peg.608) or (fig|1235835.3.peg.609) or (fig|1235835.3.peg.201) or (fig|1235835.3.peg.2870).
- Sulfate [extracellular_0] + H [extracellular_0] <=> Sulfate [cytosol_0] + H [cytosol_0]. sulfate transport in via proton symport, encoded by (fig|1235835.3.peg.2926) or RefSeq.1235835.3.ASTA01000082.CDS.16247.17866.rev.
- H2O [cytosol_0] + ATP [cytosol_0] + Gly Leu [extracellular_0] => ADP [cytosol_0] + Phosphate [cytosol_0] + H [cytosol_0] + Gly Leu [cytosol_0]. Gly Leu ABC transporters, encoded by (fig|1235835.3.peg.610) or (fig|1235835.3.peg.608) or (fig|1235835.3.peg.609) or (fig|1235835.3.peg.201) or (fig|1235835.3.peg.2870).
- H2O [cytosol_0] + ATP [cytosol_0] + L Isoleucine [extracellular_0] => ADP [cytosol_0] + Phosphate [cytosol_0] + H [cytosol_0] + L Isoleucine [cytosol_0]. nonpolar amino acid transporting ATPase, encoded by (fig|1235835.3.peg.1918) or (fig|1235835.3.peg.1913) or (fig|1235835.3.peg.1916) or (fig|1235835.3.peg.1917) or (fig|1235835.3.peg.1915).
- H [extracellular_0] + K [cytosol_0] <=> H [cytosol_0] + K [extracellular_0]. TRANS RXNBWI 115525cemaizeexpK, encoded by (fig|1235835.3.peg.3271) or (fig|1235835.3.peg.3176) or (fig|1235835.3.peg.3177).
- K [extracellular_0] <=> K+ [compartment u]. EX K, no gene assigned.
- O2 [extracellular_0] <=> O2 [cytosol_0]. TRANS RXNAVI 26568ce, encoded by unknown gene.
- H2O [cytosol_0] + ATP [cytosol_0] + Vitamin B12 [extracellular_0] => ADP [cytosol_0] + Phosphate [cytosol_0] + H [cytosol_0] + Vitamin B12 [cytosol_0]. Vitamin ABC transport, encoded by unknown gene and ((fig|1235835.3.peg.3308) or (fig|1235835.3.peg.550)) and (fig|1235835.3.peg.1044).
- H2O [cytosol_0] + ATP [cytosol_0] + gly glu L [extracellular_0] => ADP [cytosol_0] + Phosphate [cytosol_0] + H [cytosol_0] + gly glu L [cytosol_0]. Dipeptide transport via ABC system gly glu, encoded by (fig|1235835.3.peg.610) or (fig|1235835.3.peg.608) or (fig|1235835.3.peg.609) or (fig|1235835.3.peg.201) or (fig|1235835.3.peg.2870).
- H2O [cytosol_0] + ATP [cytosol_0] + Ala Gln [extracellular_0] => ADP [cytosol_0] + Phosphate [cytosol_0] + H [cytosol_0] + Ala Gln [cytosol_0]. oligopeptide transporting ATPase, encoded by (fig|1235835.3.peg.610) or (fig|1235835.3.peg.608) or (fig|1235835.3.peg.609) or (fig|1235835.3.peg.201) or (fig|1235835.3.peg.2870).
- H [extracellular_0] + Uracil [extracellular_0] <=> H [cytosol_0] + Uracil [cytosol_0]. Uracil permease, encoded by fig|1235835.3.peg.2565.
- H2O [cytosol_0] + ATP [cytosol_0] + met L ala L [extracellular_0] => ADP [cytosol_0] + Phosphate [cytosol_0] + H [cytosol_0] + met L ala L [cytosol_0]. Dipeptide transport via ABC system met ala, encoded by (fig|1235835.3.peg.610) or (fig|1235835.3.peg.608) or (fig|1235835.3.peg.609) or (fig|1235835.3.peg.201) or (fig|1235835.3.peg.2870).
- H2O [cytosol_0] + ATP [cytosol_0] + L Valine [extracellular_0] => ADP [cytosol_0] + Phosphate [cytosol_0] + H [cytosol_0] + L Valine [cytosol_0]. nonpolar amino acid transporting ATPase, encoded by (fig|1235835.3.peg.1918) or (fig|1235835.3.peg.1913) or (fig|1235835.3.peg.1916) or (fig|1235835.3.peg.1917) or (fig|1235835.3.peg.1915).
- H2O [cytosol_0] + ATP [cytosol_0] + gly asn L [extracellular_0] => ADP [cytosol_0] + Phosphate [cytosol_0] + H [cytosol_0] + gly asn L [cytosol_0]. Dipeptide transport via ABC system gly asn, encoded by (fig|1235835.3.peg.610) or (fig|1235835.3.peg.608) or (fig|1235835.3.peg.609) or (fig|1235835.3.peg.201) or (fig|1235835.3.peg.2870).
- H2O [cytosol_0] + ATP [cytosol_0] + Ala His [extracellular_0] <=> ADP [cytosol_0] + Phosphate [cytosol_0] + H [cytosol_0] + Ala His [cytosol_0]. oligopeptide transporting ATPase, encoded by (fig|1235835.3.peg.610) or (fig|1235835.3.peg.608) or (fig|1235835.3.peg.609) or (fig|1235835.3.peg.201) or (fig|1235835.3.peg.2870).
- CO2 [extracellular_0] <=> CO2 [cytosol_0]. CO2 transporter via diffusion, encoded by unknown gene.
- H2O [cytosol_0] + ATP [cytosol_0] + D Glucose [extracellular_0] => ADP [cytosol_0] + Phosphate [cytosol_0] + D Glucose [cytosol_0] + H [cytosol_0]. D Glucose ABC transport, encoded by (fig|1235835.3.peg.2029) or (fig|1235835.3.peg.1847).
- L Lysine [extracellular_0] + H [extracellular_0] => L Lysine [cytosol_0] + H [cytosol_0]. TRANS RXN 58cp, encoded by unknown gene.
- L Tryptophan [extracellular_0] + H [extracellular_0] => L Tryptophan [cytosol_0] + H [cytosol_0]. TRANS RXNBWI 115637cemaizeexpTRP, encoded by unknown gene.
- H [extracellular_0] + Thiamine phosphate [extracellular_0] => H [cytosol_0] + Thiamine phosphate [cytosol_0]. Trimetaphosphate transport in via proton symport, encoded by unknown gene.
- NAD [cytosol_0] + 2.8 H [extracellular_0] + 2 Demethylmenaquinol 8 [cytosol_0] => NADH [cytosol_0] + 3.8 H [cytosol_0] + 2 Demethylmenaquinone 8 [cytosol_0]. NADH dehydrogenase demethylmenaquinone 8 28 protons, encoded by unknown gene.
- H [extracellular_0] + Folate [extracellular_0] => H [cytosol_0] + Folate [cytosol_0]. folate transport via proton simport, encoded by unknown gene.
- Niacin [extracellular_0] => Niacin [cytosol_0]. Nicotinate transport Plasma membrane, encoded by unknown gene.
- H2O [cytosol_0] + ATP [cytosol_0] + Heme [extracellular_0] => ADP [cytosol_0] + Phosphate [cytosol_0] + Heme [cytosol_0] + H [cytosol_0]. Heme transport via ABC system, encoded by unknown gene.
- Cl [extracellular_0] => Cl [cytosol_0]. chloride Cl 1 transport via diffusion extracellular to periplasm, encoded by unknown gene.
- 5 Methylthioadenosine [cytosol_0] => 5 Methylthioadenosine [extracellular_0]. 5mta transport irreversible extracellular, encoded by unknown gene.
- 5 Methylthioadenosine [extracellular_0] <=> 5-Methylthioadenosine [compartment u]. EX 5 Methylthioadenosine, no gene assigned.
- PAN [extracellular_0] + Na [extracellular_0] => PAN [cytosol_0] + Na [cytosol_0]. TRANS RXN 117cp, encoded by unknown gene.
- Ca2 [extracellular_0] + H [cytosol_0] => Ca2 [cytosol_0] + H [extracellular_0]. calcium transport inout via proton antiporter, encoded by unknown gene.
- Mn2 [extracellular_0] + H [extracellular_0] => Mn2 [cytosol_0] + H [cytosol_0]. manganese transport in via proton symport, encoded by unknown gene.
- H [extracellular_0] <=> H+ [compartment u]. EX H, no gene assigned.
- Fumarate [extracellular_0] <=> Fumarate [compartment u]. EX Fumarate, no gene assigned.
- Fumarate [extracellular_0] <=> Fumarate [compartment u]. EX Fumarate, no gene assigned.
- 4 5 dihydroxy 2 3 pentanedione [cytosol_0] <=> 4-5-dihydroxy-2-3-pentanedione [compartment u]. EX 4 5 dihydroxy 2 3 pentanedione, no gene assigned.
- Galactose [extracellular_0] <=> Galactose [compartment u]. EX Galactose, no gene assigned.
- Succinate [extracellular_0] <=> Succinate [compartment u]. EX Succinate, no gene assigned.
- Succinate [extracellular_0] <=> Succinate [compartment u]. EX Succinate, no gene assigned.
- L methionine R oxide [extracellular_0] <=> L-methionine R-oxide [compartment u]. EX L methionine R oxide, no gene assigned.
- L methionine R oxide [extracellular_0] <=> L-methionine R-oxide [compartment u]. EX L methionine R oxide, no gene assigned.
- L alanylglycine [extracellular_0] <=> L-alanylglycine [compartment u]. EX L alanylglycine, no gene assigned.
- L alanylglycine [extracellular_0] <=> L-alanylglycine [compartment u]. EX L alanylglycine, no gene assigned.
- ala L Thr L [extracellular_0] <=> ala-L-Thr-L [compartment u]. EX ala L Thr L, no gene assigned.
- ala L Thr L [extracellular_0] <=> ala-L-Thr-L [compartment u]. EX ala L Thr L, no gene assigned.
- ala L glu L [extracellular_0] <=> ala-L-glu-L [compartment u]. EX ala L glu L, no gene assigned.
- ala L glu L [extracellular_0] <=> ala-L-glu-L [compartment u]. EX ala L glu L, no gene assigned.
- Salicin [extracellular_0] <=> Salicin [compartment u]. EX Salicin, no gene assigned.
- Salicin [extracellular_0] <=> Salicin [compartment u]. EX Salicin, no gene assigned.
- L Proline [extracellular_0] <=> L-Proline [compartment u]. EX L Proline, no gene assigned.
- L Proline [extracellular_0] <=> L-Proline [compartment u]. EX L Proline, no gene assigned.
- Na [extracellular_0] <=> Na+ [compartment u]. EX Na, no gene assigned.
- Cbl [extracellular_0] <=> Cbl [compartment u]. EX Cbl, no gene assigned.
- Cbl [extracellular_0] <=> Cbl [compartment u]. EX Cbl, no gene assigned.
- GLUM [extracellular_0] <=> GLUM [compartment u]. EX GLUM, no gene assigned.
- GLUM [extracellular_0] <=> GLUM [compartment u]. EX GLUM, no gene assigned.
- D Fructose [extracellular_0] <=> D-Fructose [compartment u]. EX D Fructose, no gene assigned.
- D Fructose [extracellular_0] <=> D-Fructose [compartment u]. EX D Fructose, no gene assigned.
- H2O [extracellular_0] <=> H2O [compartment u]. EX H2O, no gene assigned.
- L Glutamate [extracellular_0] <=> L-Glutamate [compartment u]. EX L Glutamate, no gene assigned.
- L Glutamate [extracellular_0] <=> L-Glutamate [compartment u]. EX L Glutamate, no gene assigned.
- L Leucine [extracellular_0] <=> L-Leucine [compartment u]. EX L Leucine, no gene assigned.
- L Leucine [extracellular_0] <=> L-Leucine [compartment u]. EX L Leucine, no gene assigned.
- D Mannitol [extracellular_0] <=> D-Mannitol [compartment u]. EX D Mannitol, no gene assigned.
- D Mannitol [extracellular_0] <=> D-Mannitol [compartment u]. EX D Mannitol, no gene assigned.
- Cys Gly [extracellular_0] <=> Cys-Gly [compartment u]. EX Cys Gly, no gene assigned.
- Cys Gly [extracellular_0] <=> Cys-Gly [compartment u]. EX Cys Gly, no gene assigned.
- L Arginine [extracellular_0] <=> L-Arginine [compartment u]. EX L Arginine, no gene assigned.
- Fe2 [extracellular_0] <=> Fe2+ [compartment u]. EX Fe2, no gene assigned.
- Fe2 [extracellular_0] <=> Fe2+ [compartment u]. EX Fe2, no gene assigned.
- Maltose [extracellular_0] <=> Maltose [compartment u]. EX Maltose, no gene assigned.
- Maltose [extracellular_0] <=> Maltose [compartment u]. EX Maltose, no gene assigned.
- Gly Met [extracellular_0] <=> Gly-Met [compartment u]. EX Gly Met, no gene assigned.
- Gly Met [extracellular_0] <=> Gly-Met [compartment u]. EX Gly Met, no gene assigned.
- Phosphate [extracellular_0] <=> Phosphate [compartment u]. EX Phosphate, no gene assigned.
- L Methionine [extracellular_0] <=> L-Methionine [compartment u]. EX L Methionine, no gene assigned.
- L Methionine [extracellular_0] <=> L-Methionine [compartment u]. EX L Methionine, no gene assigned.
- Citrate [extracellular_0] <=> Citrate [compartment u]. EX Citrate, no gene assigned.
- Citrate [extracellular_0] <=> Citrate [compartment u]. EX Citrate, no gene assigned.
- Zn2 [extracellular_0] <=> Zn2+ [compartment u]. EX Zn2, no gene assigned.
- Zn2 [extracellular_0] <=> Zn2+ [compartment u]. EX Zn2, no gene assigned.
- ala L asp L [extracellular_0] <=> ala-L-asp-L [compartment u]. EX ala L asp L, no gene assigned.
- ala L asp L [extracellular_0] <=> ala-L-asp-L [compartment u]. EX ala L asp L, no gene assigned.
- Sucrose [extracellular_0] <=> Sucrose [compartment u]. EX Sucrose, no gene assigned.
- Sucrose [extracellular_0] <=> Sucrose [compartment u]. EX Sucrose, no gene assigned.
- Dulcose [extracellular_0] <=> Dulcose [compartment u]. EX Dulcose, no gene assigned.
- Dulcose [extracellular_0] <=> Dulcose [compartment u]. EX Dulcose, no gene assigned.
- Taurine [extracellular_0] <=> Taurine [compartment u]. EX Taurine, no gene assigned.
- Taurine [extracellular_0] <=> Taurine [compartment u]. EX Taurine, no gene assigned.
- glycogenn 1 [cytosol_0] <=> glycogen(n-1) [compartment u]. EX glycogenn 1, no gene assigned.
- Gly Phe [extracellular_0] <=> Gly-Phe [compartment u]. EX Gly Phe, no gene assigned.
- Gly Phe [extracellular_0] <=> Gly-Phe [compartment u]. EX Gly Phe, no gene assigned.
- Xylose [extracellular_0] <=> Xylose [compartment u]. EX Xylose, no gene assigned.
- D Methionine [extracellular_0] <=> D-Methionine [compartment u]. EX D Methionine, no gene assigned.
- D Methionine [extracellular_0] <=> D-Methionine [compartment u]. EX D Methionine, no gene assigned.
- N Acetyl D glucosamine [extracellular_0] <=> N-Acetyl-D-glucosamine [compartment u]. EX N Acetyl D glucosamine, no gene assigned.
- N Acetyl D glucosamine [extracellular_0] <=> N-Acetyl-D-glucosamine [compartment u]. EX N Acetyl D glucosamine, no gene assigned.
- L Alanine [extracellular_0] <=> L-Alanine [compartment u]. EX L Alanine, no gene assigned.
- L Alanine [extracellular_0] <=> L-Alanine [compartment u]. EX L Alanine, no gene assigned.
- Gly Cys [extracellular_0] <=> Gly-Cys [compartment u]. EX Gly Cys, no gene assigned.
- Gly Cys [extracellular_0] <=> Gly-Cys [compartment u]. EX Gly Cys, no gene assigned.
- Ursin [extracellular_0] <=> Ursin [compartment u]. EX Ursin, no gene assigned.
- Ursin [extracellular_0] <=> Ursin [compartment u]. EX Ursin, no gene assigned.
- Gly Gln [extracellular_0] <=> Gly-Gln [compartment u]. EX Gly Gln, no gene assigned.
- Gly Gln [extracellular_0] <=> Gly-Gln [compartment u]. EX Gly Gln, no gene assigned.
- Riboflavin [extracellular_0] <=> Riboflavin [compartment u]. EX Riboflavin, no gene assigned.
- Riboflavin [extracellular_0] <=> Riboflavin [compartment u]. EX Riboflavin, no gene assigned.
- L Arabinose [extracellular_0] <=> L-Arabinose [compartment u]. EX L Arabinose, no gene assigned.
- Sorbitol [extracellular_0] <=> Sorbitol [compartment u]. EX Sorbitol, no gene assigned.
- Sorbitol [extracellular_0] <=> Sorbitol [compartment u]. EX Sorbitol, no gene assigned.
- Vitamin B12r [extracellular_0] <=> Vitamin B12r [compartment u]. EX Vitamin B12r, no gene assigned.
- Vitamin B12r [extracellular_0] <=> Vitamin B12r [compartment u]. EX Vitamin B12r, no gene assigned.
- D Alanine [extracellular_0] <=> D-Alanine [compartment u]. EX D Alanine, no gene assigned.
- D Alanine [extracellular_0] <=> D-Alanine [compartment u]. EX D Alanine, no gene assigned.
- Glycine [extracellular_0] <=> Glycine [compartment u]. EX Glycine, no gene assigned.
- Glycine [extracellular_0] <=> Glycine [compartment u]. EX Glycine, no gene assigned.
- D Mannose [extracellular_0] <=> D-Mannose [compartment u]. EX D Mannose, no gene assigned.
- D Mannose [extracellular_0] <=> D-Mannose [compartment u]. EX D Mannose, no gene assigned.
- Thyminose [extracellular_0] <=> Thyminose [compartment u]. EX Thyminose, no gene assigned.
- Gly Tyr [extracellular_0] <=> Gly-Tyr [compartment u]. EX Gly Tyr, no gene assigned.
- Gly Tyr [extracellular_0] <=> Gly-Tyr [compartment u]. EX Gly Tyr, no gene assigned.
- fe3 [extracellular_0] <=> fe3 [compartment u]. EX fe3, no gene assigned.
- fe3 [extracellular_0] <=> fe3 [compartment u]. EX fe3, no gene assigned.
- Co2 [extracellular_0] <=> Co2+ [compartment u]. EX Co2, no gene assigned.
- Co2 [extracellular_0] <=> Co2+ [compartment u]. EX Co2, no gene assigned.
- L Methionine S oxide [extracellular_0] <=> L-Methionine S-oxide [compartment u]. EX L Methionine S oxide, no gene assigned.
- L Methionine S oxide [extracellular_0] <=> L-Methionine S-oxide [compartment u]. EX L Methionine S oxide, no gene assigned.
- Ala Leu [extracellular_0] <=> Ala-Leu [compartment u]. EX Ala Leu, no gene assigned.
- Ala Leu [extracellular_0] <=> Ala-Leu [compartment u]. EX Ala Leu, no gene assigned.
- Nitrate [extracellular_0] <=> Nitrate [compartment u]. EX Nitrate, no gene assigned.
- gly asp L [extracellular_0] <=> gly-asp-L [compartment u]. EX gly asp L, no gene assigned.
- gly asp L [extracellular_0] <=> gly-asp-L [compartment u]. EX gly asp L, no gene assigned.
- D Glucose [extracellular_0] <=> D-Glucose [compartment u]. EX D Glucose, no gene assigned.
- D Glucose [extracellular_0] <=> D-Glucose [compartment u]. EX D Glucose, no gene assigned.
- TRHL [extracellular_0] <=> TRHL [compartment u]. EX TRHL, no gene assigned.
- TRHL [extracellular_0] <=> TRHL [compartment u]. EX TRHL, no gene assigned.
- gly pro L [extracellular_0] <=> gly-pro-L [compartment u]. EX gly pro L, no gene assigned.
- gly pro L [extracellular_0] <=> gly-pro-L [compartment u]. EX gly pro L, no gene assigned.
- Sulfate [extracellular_0] <=> Sulfate [compartment u]. EX Sulfate, no gene assigned.
- Sulfate [extracellular_0] <=> Sulfate [compartment u]. EX Sulfate, no gene assigned.
- Gly Leu [extracellular_0] <=> Gly-Leu [compartment u]. EX Gly Leu, no gene assigned.
- Gly Leu [extracellular_0] <=> Gly-Leu [compartment u]. EX Gly Leu, no gene assigned.
- L Isoleucine [extracellular_0] <=> L-Isoleucine [compartment u]. EX L Isoleucine, no gene assigned.
- L Isoleucine [extracellular_0] <=> L-Isoleucine [compartment u]. EX L Isoleucine, no gene assigned.
- O2 [extracellular_0] <=> O2 [compartment u]. EX O2, no gene assigned.
- Vitamin B12 [extracellular_0] <=> Vitamin B12 [compartment u]. EX Vitamin B12, no gene assigned.
- Vitamin B12 [extracellular_0] <=> Vitamin B12 [compartment u]. EX Vitamin B12, no gene assigned.
- gly glu L [extracellular_0] <=> gly-glu-L [compartment u]. EX gly glu L, no gene assigned.
- gly glu L [extracellular_0] <=> gly-glu-L [compartment u]. EX gly glu L, no gene assigned.
- Ala Gln [extracellular_0] <=> Ala-Gln [compartment u]. EX Ala Gln, no gene assigned.
- Ala Gln [extracellular_0] <=> Ala-Gln [compartment u]. EX Ala Gln, no gene assigned.
- Uracil [extracellular_0] <=> Uracil [compartment u]. EX Uracil, no gene assigned.
- Uracil [extracellular_0] <=> Uracil [compartment u]. EX Uracil, no gene assigned.
- met L ala L [extracellular_0] <=> met-L-ala-L [compartment u]. EX met L ala L, no gene assigned.
- met L ala L [extracellular_0] <=> met-L-ala-L [compartment u]. EX met L ala L, no gene assigned.
- L Valine [extracellular_0] <=> L-Valine [compartment u]. EX L Valine, no gene assigned.
- L Valine [extracellular_0] <=> L-Valine [compartment u]. EX L Valine, no gene assigned.
- gly asn L [extracellular_0] <=> gly-asn-L [compartment u]. EX gly asn L, no gene assigned.
- gly asn L [extracellular_0] <=> gly-asn-L [compartment u]. EX gly asn L, no gene assigned.
- Ala His [extracellular_0] <=> Ala-His [compartment u]. EX Ala His, no gene assigned.
- Ala His [extracellular_0] <=> Ala-His [compartment u]. EX Ala His, no gene assigned.
- CO2 [extracellular_0] <=> CO2 [compartment u]. EX CO2, no gene assigned.
- Biomass [cytosol_0] <=> Biomass [compartment u]. EX Biomass, no gene assigned.
- Biomass [cytosol_0] <=> Biomass [compartment u]. EX Biomass, no gene assigned.
- L Lysine [extracellular_0] <=> L-Lysine [compartment u]. EX L Lysine, no gene assigned.
- L Lysine [extracellular_0] <=> L-Lysine [compartment u]. EX L Lysine, no gene assigned.
- L Tryptophan [extracellular_0] <=> L-Tryptophan [compartment u]. EX L Tryptophan, no gene assigned.
- L Tryptophan [extracellular_0] <=> L-Tryptophan [compartment u]. EX L Tryptophan, no gene assigned.
- Thiamine phosphate [extracellular_0] <=> Thiamine phosphate [compartment u]. EX Thiamine phosphate, no gene assigned.
- Thiamine phosphate [extracellular_0] <=> Thiamine phosphate [compartment u]. EX Thiamine phosphate, no gene assigned.
- Folate [extracellular_0] <=> Folate [compartment u]. EX Folate, no gene assigned.
- Folate [extracellular_0] <=> Folate [compartment u]. EX Folate, no gene assigned.
- Niacin [extracellular_0] <=> Niacin [compartment u]. EX Niacin, no gene assigned.
- Niacin [extracellular_0] <=> Niacin [compartment u]. EX Niacin, no gene assigned.

Subsystem: Transport